A KEGG organism pathway
Organism: Streptococcus mutans LJ23 (serotype k) (Prokaryotes > Bacteria > Bacilli > Streptococcus)
Genes are placed on KEGG's reference pathway by orthology. The organism may not use every step.

## Reaction sequence 1 (genes listed for only part of it)
Step 1: Malonyl-[acyl-carrier protein] => Malonyl-[acp] methyl ester. Reaction R09543. No gene is listed for this step.
Step 2: Malonyl-[acp] methyl ester => 3-Ketoglutaryl-[acp] methyl ester. Malonyl-[acp] methyl ester + Malonyl-[acyl-carrier protein] <=> 3-Ketoglutaryl-[acp] methyl ester + CO2 + Acyl-carrier protein (R10115, EC 2.3.1.179). Catalysed by 3-oxoacyl-[acyl-carrier-protein] synthase II: fabF (SMULJ23_0399).
Step 3: 3-Ketoglutaryl-[acp] methyl ester => 3-Hydroxyglutaryl-[acp] methyl ester. 3-Ketoglutaryl-[acp] methyl ester + NADPH + H+ <=> 3-Hydroxyglutaryl-[acp] methyl ester + NADP+ (R10116, EC 1.1.1.100). Catalysed by 3-oxoacyl-[acyl-carrier protein] reductase: fabG (SMULJ23_0398).
Step 4: 3-Hydroxyglutaryl-[acp] methyl ester => Enoylglutaryl-[acp] methyl ester. 3-Hydroxyglutaryl-[acp] methyl ester <=> Enoylglutaryl-[acp] methyl ester + H2O (R10117, EC 4.2.1.59). Catalysed by 3-hydroxyacyl-[acyl-carrier-protein] dehydratase: fabZ (SMULJ23_0401).
Step 5: Enoylglutaryl-[acp] methyl ester => Glutaryl-[acp] methyl ester. Reaction R10118. No gene is listed for this step.
Step 6: Glutaryl-[acp] methyl ester => 3-Ketopimeloyl-[acp] methyl ester. Glutaryl-[acp] methyl ester + Malonyl-[acyl-carrier protein] <=> 3-Ketopimeloyl-[acp] methyl ester + CO2 + Acyl-carrier protein (R10119, EC 2.3.1.179). Catalysed by 3-oxoacyl-[acyl-carrier-protein] synthase II: fabF.
Step 7: 3-Ketopimeloyl-[acp] methyl ester => 3-Hydroxypimeloyl-[acp] methyl ester. 3-Ketopimeloyl-[acp] methyl ester + NADPH + H+ <=> 3-Hydroxypimeloyl-[acp] methyl ester + NADP+ (R10120, EC 1.1.1.100). Catalysed by 3-oxoacyl-[acyl-carrier protein] reductase: fabG.
Step 8: 3-Hydroxypimeloyl-[acp] methyl ester => Enoylpimeloyl-[acp] methyl ester. 3-Hydroxypimeloyl-[acp] methyl ester <=> Enoylpimeloyl-[acp] methyl ester + H2O (R10121, EC 4.2.1.59). Catalysed by 3-hydroxyacyl-[acyl-carrier-protein] dehydratase: fabZ.
Step 9: Enoylpimeloyl-[acp] methyl ester => Pimeloyl-[acyl-carrier protein] methyl ester. Reaction R10122. No gene is listed for this step.
Step 10: Pimeloyl-[acyl-carrier protein] methyl ester => Pimeloyl-[acyl-carrier protein]. Reaction R09725. No gene is listed for this step.

## Further reactions
  Biotin => Biotinyl-5'-AMP. ATP + Biotin <=> Diphosphate + Biotinyl-5'-AMP (R01074, EC 6.3.4.15). Catalysed by BirA family transcriptional regulator, biotin operon repressor / biotin---[acetyl-CoA-carboxylase] ligase: birA (SMULJ23_0546).
  Biotinyl-5'-AMP => Holo-[carboxylase]. Biotinyl-5'-AMP + Apo-[carboxylase] <=> AMP + Holo-[carboxylase] (R05145, EC 6.3.4.15). Catalysed by BirA family transcriptional regulator, biotin operon repressor / biotin---[acetyl-CoA-carboxylase] ligase: birA.

Name of this pathway: Biotin metabolism - Streptococcus mutans LJ23 (serotype k)
KEGG pathway smj00780
Class: Metabolism > Metabolism of cofactors and vitamins

Biotin (vitamin H or vitamin B7) is the essential cofactor of biotin-dependent carboxylases, such as pyruvate carboxylase and acetyl-CoA carboxylase. Mammals cannot synthesize biotin, while in bacteria, fungi, and plants it is synthesized from pimelate thioester through different pathways. In E. coli and many organisms, pimelate thioester is derived from malonyl-ACP. The pathway starts with the methylation to malonyl-ACP methyl ester, followed by the fatty acid chain elongation cycle to form pimeloyl-ACP methyl ester, which is then demethylated to form pimeloyl-ACP. Pimeloyl-ACP is converted to biotin through the final four steps in the biotin bicyclic ring assembly, which are conserved among biotin-producing organisms. In B. subtilis, biotin is derived from pimeloyl-ACP formed by oxidative cleavage of long-chain acyl-ACPs. Some bacteria synthesize biotin from pimeloyl-CoA derived from pimelate. Biotin is covalently attached to biotin-dependent carboxylase by biotin protein ligase, also known as holocarboxylase synthase in mammals, to form an active holocarboxylase. After degradation of the biotinylated carboxylase into biocytin, it is further degraded by biotinidase to release free biotin, which is recycled in holocarboxylase synthesis. Biotin is catabolized by beta-oxidation of the valeric acid side chain or oxidation of sulfur in the heterocyclic ring.
